blankName (saracardoso/Metabolic_Models): Drug metabolism (part 4 of 4)
Organism: Homo sapiens
572 reactions and 55 genes.

- carboxy-gliclazide [endoplasmic reticulum] -> carboxy-gliclazide [cytosol]. CRGLZitr, no gene assigned. Closed in the default model.
- carboxy-gliclazide [cytosol] -> carboxy-gliclazide [extracellular]. excretion of carboxy-gliclazide into hepatic vein, no gene assigned. PMID 8825191. Closed in the default model.
- H+ + NADPH + O2 + cerivastatin-M1 -> H2O + NADP+ + cerivastatin-M24 in the endoplasmic reticulum. hydroxylation of cerivastatin-M1 to M24 in hepatocytes (EC 1.14.14.1, 1.14.13.-), encoded by CYP2C8 or CYP3A4. PMID 10976657, 12433802, 9172950, 10976657, 20739906, 9804052, 11129127. Closed in the default model.
- cerivastatin-M24 [endoplasmic reticulum] -> cerivastatin-M24 [cytosol]. CRVSM24itr, no gene assigned. Closed in the default model.
- ATP [cytosol] + H2O [cytosol] + cerivastatin-M24 [cytosol] -> ADP [cytosol] + H+ [cytosol] + Pi [cytosol] + cerivastatin-M24 [extracellular]. efflux of cerivastatin-M24 into bile, encoded by ABCG2. Closed in the default model.
- cerivastatin-M24 [cytosol] -> cerivastatin-M24 [extracellular]. exit of cerivastatin-M24 into hepatic vein, no gene assigned. PMID 10976657. Closed in the default model.
- cerivastatin-M1 [cytosol] -> cerivastatin-M1 [extracellular]. exit of cerivastatin-M1 into hepatic vein, no gene assigned. PMID 10976657. Closed in the default model.
- 2 H+ + NADPH + O2 + SAH + cerivastatin-M23 -> H2O2 + NADP+ + SAM + cerivastatin-M24 in the endoplasmic reticulum. demethylation of cerivastatin-M23 to M24 in hepatocytes (EC 1.14.14.1, 1.14.13.-), encoded by CYP2C8 or CYP3A4. PMID 10976657, 12433802, 9172950, 10976657, 20739906, 9804052, 11129127. Closed in the default model.
- ATP [cytosol] + H2O [cytosol] + cerivastatin [extracellular] -> ADP [cytosol] + H+ [cytosol] + Pi [cytosol] + cerivastatin [cytosol]. cerivastatin uptake by hepatocytes by active transport, no gene assigned. PMID 10976657. Closed in the default model.
- ATP [cytosol] + H2O [cytosol] + cerivastatin [cytosol] -> ADP [cytosol] + H+ [cytosol] + Pi [cytosol] + cerivastatin [extracellular]. efflux of cerivastatin by P-gp or BCRP from the enterocytes into lumen (EC 3.6.3.44), encoded by ABCB1 or ABCG2. PMID 20103563. Closed in the default model.
- cerivastatin [extracellular] -> cerivastatin [cytosol]. cerivastatin uptake by enterocytes, no gene assigned. PMID 10976657. Closed in the default model.
- cerivastatin [cytosol] -> cerivastatin [endoplasmic reticulum]. CRVSitr, no gene assigned. Closed in the default model.
- 2 H+ + NADPH + O2 + SAH + cerivastatin -> H2O2 + NADP+ + SAM + cerivastatin-M1 in the endoplasmic reticulum. demethylation of cerivastatin to M1 in hepatocytes (EC 1.14.14.1, 1.14.13.-), encoded by CYP2C8 or CYP3A4. PMID 12433802, 9172950, 10976657, 20739906, 9804052, 11129127. Closed in the default model.
- UDP-glucuronate + cerivastatin-M1 -> H+ + UDP + cerivastatin-M1-glucuronide in the endoplasmic reticulum. glucuronidation of cerivastatin-M1 (EC 2.4.1.17), encoded by UGT1A1 or UGT1A3. PMID 9172950, 11950779, 15801541.
- H2O + cerivastatin-M1-glucuronide -> glucuronate + cerivastatin-M1 in the endoplasmic reticulum. beta-glucuronidase of cerivastatin-M1-glucuronide to M1 form (EC 3.2.1.31), encoded by GUSB. PMID 9172950, 11950779, 15801541.
- SAM + cerivastatin-M1-glucuronide -> glucuronate + H+ + SAH + cerivastatin-M22 in the endoplasmic reticulum. spontaneous conversion of glucuronide to cerivastatin-M22 in hepatocytes, no gene assigned. PMID 9172950, 11950779, 15801541. Closed in the default model.
- cerivastatin-M22 [endoplasmic reticulum] -> cerivastatin-M22 [cytosol]. CRVSM22itr, no gene assigned. Closed in the default model.
- H+ + H2O + SAH + cerivastatin-M22 -> SAM + cerivastatin-M1 in the cytosol. de-lactonization of cerivastatin-M22 to cerivastatin-M1 in hepatocytes, no gene assigned. PMID 9172950, 11950779, 15801541. Closed in the default model.
- ATP [cytosol] + H2O [cytosol] + cerivastatin-M1 [cytosol] -> ADP [cytosol] + H+ [cytosol] + Pi [cytosol] + cerivastatin-M1 [extracellular]. efflux of cerivastatin-M1 into bile, encoded by ABCG2. Closed in the default model.
- H+ + NADPH + O2 + cerivastatin -> H2O + NADP+ + cerivastatin-M23 in the endoplasmic reticulum. hydroxylation of cerivastatin to M23 in hepatocytes (EC 1.14.14.1), encoded by CYP2C8. PMID 12433802, 9172950, 10976657, 20739906, 9804052, 11129127. Closed in the default model.
- UDP-glucuronate + cerivastatin-M23 -> H+ + UDP + cerivastatin-M23-glucuronide in the endoplasmic reticulum. glucuronidation of cerivastatin-M23 (EC 2.4.1.17), encoded by UGT1A1 or UGT1A3. PMID 9172950, 11950779, 15801541.
- H2O + cerivastatin-M23-glucuronide -> glucuronate + cerivastatin-M23 in the endoplasmic reticulum. beta-glucuronidase of cerivastatin-M23-glucuronide to M23 form (EC 3.2.1.31), encoded by GUSB. PMID 9172950, 11950779, 15801541.
- SAM + cerivastatin-M23-glucuronide -> glucuronate + H+ + SAH + cerivastatin-M31 in the endoplasmic reticulum. spontaneous conversion of glucuronide to cerivastatin-M31 in hepatocytes, no gene assigned. PMID 9172950, 11950779, 15801541. Closed in the default model.
- HCO3- [cytosol] + cerivastatin [extracellular] -> HCO3- [extracellular] + cerivastatin [cytosol]. cerivastatin uptake by hepatocytes, encoded by SLCO1B1. Closed in the default model.
- cyclosporine [extracellular] <-> cyclosporine [cytosol]. uptake of cyclosporine by the enterocytes, no gene assigned. PMID 1540489.
- ATP [cytosol] + H2O [cytosol] + cyclosporine [cytosol] -> ADP [cytosol] + H+ [cytosol] + Pi [cytosol] + cyclosporine [extracellular]. efflux of cyclosporine by P-gp from the enterocytes into lumen (EC 3.6.3.44), encoded by ABCB1. PMID 20103563.
- cyclosporine [cytosol] <-> cyclosporine [endoplasmic reticulum]. CSAitr, no gene assigned.
- CoA + H2O + NAD+ + fluvastatin -> acetyl-CoA + H+ + H2O2 + NADH + deoxy-fluvastatin-dinor in the peroxisome. formation of deoxy-fluvastatin-dinor (EC 1.3.3.6, 4.2.1.17, 1.1.1.35, 2.3.1.16), encoded by ACAA1 or EHHADH or HSD17B4 or ACOX1. PMID 9804052, 8104114. Closed in the default model.
- 4 H+ + NADPH + O2 + 3 SAH + fluvastatin -> H2O2 + NADP+ + 3 SAM + N-desisopropyl-fluvastatin in the endoplasmic reticulum. oxidation of fluvastatin to N-desisopropyl-fluvastatin in hepatocytes (EC 1.14.13.-), encoded by CYP2C9. PMID 10064574, 11368292, 8104114, 9804052. Closed in the default model.
- ATP [cytosol] + H2O [cytosol] + dehydro-gliclazide [cytosol] -> ADP [cytosol] + H+ [cytosol] + Pi [cytosol] + dehydro-gliclazide [extracellular]. excretion of dehydro-gliclazide into bile, no gene assigned. PMID 1794262. Closed in the default model.
- NADP+ + Gliclazide -> H+ + NADPH + dehydro-gliclazide in the cytosol. dehydrogenation of gliclazide to dehydro-gliclazide in hepatocytes, no gene assigned. PMID 8825191. Closed in the default model.
- dehydro-gliclazide [cytosol] -> dehydro-gliclazide [extracellular]. excretion of dehydro-gliclazide into hepatic vein, no gene assigned. PMID 8825191. Closed in the default model.
- 6 H+ + NADPH + 5 SAH + pravastatin -> 2 H2O + NADP+ + 5 SAM + desacyl dehydro-pravastatin in the endoplasmic reticulum. oxidation of pravastatin to desacyl pravastatin in hepatocytes (EC 1.14.13.-), encoded by CYP3A4. PMID 9929499, 1680649, 9804052, 11192474.
- desacyl dehydro-pravastatin [endoplasmic reticulum] <-> desacyl dehydro-pravastatin [cytosol]. DSPVSitr, no gene assigned.
- ATP [cytosol] + H2O [cytosol] + desacyl dehydro-pravastatin [cytosol] -> ADP [cytosol] + H+ [cytosol] + Pi [cytosol] + desacyl dehydro-pravastatin [extracellular]. efflux of desacyl dehydro-pravastatin into bile, encoded by ABCC2 or ABCB11 or ABCG2. PMID 16714062, 17177112. Closed in the default model.
- desacyl dehydro-pravastatin [cytosol] <-> desacyl dehydro-pravastatin [extracellular]. exit of desacyl dehydro-pravastatin into hepatic vein, no gene assigned. PMID 1680649, 11192473, 9804052, 16714062, 18563955.
- 3 H+ + O2 + 3 SAH + Tacrolimus -> 3 SAM + 31-O-Desmethyl,19-Hydroxy,37, 39-Epoxy-tacrolimus in the endoplasmic reticulum. formation of epoxy derivative of tacrolimus in hepatocytes, no gene assigned. PMID 12190331, 7536652, 17965516, 16501005. Closed in the default model.
- UDP-glucuronate + fluvastatin -> H+ + UDP + fluvstatin-glucuronide in the endoplasmic reticulum. glucuronidation of fluvastatin, no gene assigned. PMID 15801541, 11950779, 8104114. Closed in the default model.
- fluvstatin-glucuronide -> glucuronate + trans-lactone-fluvastatin in the endoplasmic reticulum. spontaneous conversion of glucuronide to trans-lactone-fluvastatin in hepatocytes, no gene assigned. PMID 15801541, 11950779, 8104114. Closed in the default model.
- H2O + trans-lactone-fluvastatin -> fluvastatin in the endoplasmic reticulum. hydrolysis of lactone to fluvastatin in hepatocytes, no gene assigned. PMID 15801541, 11950779, 8104114. Closed in the default model.
- fluvastatin [cytosol] <-> fluvastatin [endoplasmic reticulum]. FVSitr, no gene assigned.
- trans-lactone-fluvastatin [endoplasmic reticulum] -> trans-lactone-fluvastatin [cytosol]. TLACFVSitr, no gene assigned. Closed in the default model.
- trans-lactone-fluvastatin [cytosol] -> trans-lactone-fluvastatin [extracellular]. exit of trans-lactone-fluvastatin into hepatic vein for excretion in urine, no gene assigned. PMID 8104114, 11368292. Closed in the default model.
- ATP [cytosol] + H2O [cytosol] + fluvastatin [cytosol] -> ADP [cytosol] + H+ [cytosol] + Pi [cytosol] + fluvastatin [extracellular]. efflux of fluvastatin into bile for excretion into faeces, no gene assigned. Closed in the default model.
- fluvastatin [cytosol] <-> fluvastatin [extracellular]. efflux of fluvastatin from enterocytes into portal blood, no gene assigned. PMID 11368292.
- HCO3- [cytosol] + fluvastatin [extracellular] -> HCO3- [extracellular] + fluvastatin [cytosol]. uptake of fluvastatin by enterocytes, encoded by SLCO2B1. Closed in the default model.
- fluvastatin -> threo-isomer of fluvastain in the cytosol. threo isomer formation of fluvastatin, no gene assigned. PMID 8104114. Closed in the default model.
- threo-isomer of fluvastain [cytosol] -> threo-isomer of fluvastain [extracellular]. exit of threo-isomer of fluvastain into hepatic vein for excretion in urine, no gene assigned. PMID 8104114, 11368292. Closed in the default model.
- fluvastatin [cytosol] -> fluvastatin [peroxisome]. FVSitx, no gene assigned. Closed in the default model.
- ATP + CoA + fluvastatin -> AMP + PPi + fluvastatin-CoA form in the cytosol. FVSCOAhc, no gene assigned. Closed in the default model.
- fluvastatin-CoA form [cytosol] -> fluvastatin-CoA form [peroxisome]. FVSCOAitx, no gene assigned. Closed in the default model.
- 4 CoA + 2 H2O + 4 NAD+ + NADPH + 2 O2 + fluvastatin-CoA form -> 4 acetyl-CoA + 3 H+ + 2 H2O2 + 4 NADH + NADP+ + des-isoproylpropionic-acid-fluvastatin-CoA in the peroxisome. beta oxidation (4 cycles) & CYP oxidation of fluvastatin-CoA to des-isoproylpropionic-acid-fluvastatin-CoA in hepatocytes (EC 1.3.3.6, 4.2.1.17, 1.1.1.35, 2.3.1.16, 1.14.13.-), encoded by ACAA1 or EHHADH or HSD17B4 or CYP2C9 or ACOX1. PMID 9804052, 8104114. Closed in the default model.
- des-isoproylpropionic-acid-fluvastatin-CoA [peroxisome] -> des-isoproylpropionic-acid-fluvastatin-CoA [cytosol]. PROFVSCOAitx, no gene assigned. Closed in the default model.
- H2O + 2 SAM + des-isoproylpropionic-acid-fluvastatin-CoA -> CoA + 2 H+ + 2 SAH + des-isoproylpropionic-acid-fluvastatin in the cytosol. thioesterase/ hydrolase for release of des-isoproylpropionic-acid-fluvastatin in hepatocytes, no gene assigned. PMID 9804052, 8104114. Closed in the default model.
- des-isoproylpropionic-acid-fluvastatin [cytosol] -> des-isoproylpropionic-acid-fluvastatin [extracellular]. exit of des-isoproylpropionic-acid-fluvastatin into hepatic vein, no gene assigned. PMID 8104114, 11368292. Closed in the default model.
- ATP [cytosol] + H2O [cytosol] + Gliclazide [cytosol] -> ADP [cytosol] + H+ [cytosol] + Pi [cytosol] + Gliclazide [extracellular]. excretion of gliclazide into bile, no gene assigned. PMID 1794262. Closed in the default model.
- Gliclazide [extracellular] <-> Gliclazide [cytosol]. uptake of gliclazide into enterocytes, no gene assigned. PMID 18844675, 1794262.
- Gliclazide [cytosol] <-> Gliclazide [endoplasmic reticulum]. GLZitr, no gene assigned.
- H+ + NADPH + O2 + Gliclazide -> H2O + NADP+ + Methyl-hydroxy-gliclazide in the endoplasmic reticulum. oxidation of gliclazide to methyl-hydroxy-gliclazide in hepatocytes (EC 1.14.13.-, 1.14.14.1), encoded by CYP2C18 or CYP2C9 or CYP2C19. PMID 18204476, 1794262, 17517049, 8825191, 3984386. Closed in the default model.
- Methyl-hydroxy-gliclazide [endoplasmic reticulum] -> Methyl-hydroxy-gliclazide [cytosol]. MHGLZitr, no gene assigned. Closed in the default model.
- ATP [cytosol] + H2O [cytosol] + Methyl-hydroxy-gliclazide [cytosol] -> ADP [cytosol] + H+ [cytosol] + Pi [cytosol] + Methyl-hydroxy-gliclazide [extracellular]. excretion of Methyl-hydroxy-gliclazide into bile, no gene assigned. PMID 1794262. Closed in the default model.
- Methyl-hydroxy-gliclazide [cytosol] -> Methyl-hydroxy-gliclazide [extracellular]. excretion of Methyl-hydroxy-gliclazide into hepatic vein, no gene assigned. PMID 8825191. Closed in the default model.
- O2 + Losartan -> H+ + H2O + Losartan-E3174/ losartan-M6 in the endoplasmic reticulum. oxidation of losartan to active metabolite EXP3174 (M6) in hepatocytes (EC 1.14.13.-), encoded by CYP2C9 or CYP3A4. PMID 16029066, 7736913, 1352222, 8529329, 7736926, 11408373. Closed in the default model.
- UDP-glucuronate + Losartan-E3174/ losartan-M6 -> UDP + Losartan-M4 (glucuronide derivative) in the endoplasmic reticulum. glucuronidation of losartan-M6 to losartan-M4 in hepatocytes, no gene assigned. PMID 16029066, 1352222, 18378273. Closed in the default model.
- Losartan-E3174/ losartan-M6 [endoplasmic reticulum] -> Losartan-E3174/ losartan-M6 [cytosol]. LST4EXPitr, no gene assigned. Closed in the default model.
- chloride [cytosol] + Losartan-E3174/ losartan-M6 [extracellular] -> chloride [extracellular] + Losartan-E3174/ losartan-M6 [cytosol]. uptake of Losartan-E3174 into hepatocytes, no gene assigned. PMID 12024214. Closed in the default model.
- chloride [cytosol] + Losartan [extracellular] <-> chloride [extracellular] + Losartan [cytosol]. uptake of losartan via antiport into enterocytes, no gene assigned. PMID 12024214.
- chloride [extracellular] + Torasemide-M1 [cytosol] -> chloride [cytosol] + Torasemide-M1 [extracellular]. efflux of Torasemide-M1 into hepatic vein, no gene assigned. PMID 9474471. Closed in the default model.
- chloride [cytosol] + Losartan-N2-glucuronide / Losartan-M7 [extracellular] -> chloride [extracellular] + Losartan-N2-glucuronide / Losartan-M7 [cytosol]. uptake of Losartan-N2-glucuronide / Losartan-M7 into hepatocytes, no gene assigned. PMID 12024214. Closed in the default model.
- chloride [extracellular] + Torasemide-M3 [cytosol] -> chloride [cytosol] + Torasemide-M3 [extracellular]. efflux of Torasemide-M3 into hepatic vein, no gene assigned. PMID 9474471. Closed in the default model.
- chloride [extracellular] + Torasemide-M5 [cytosol] -> chloride [cytosol] + Torasemide-M5 [extracellular]. efflux of Torasemide-M5 into hepatic vein, no gene assigned. PMID 9474471. Closed in the default model.
- chloride [extracellular] + Torasemide [cytosol] -> chloride [cytosol] + Torasemide [extracellular]. efflux of Torasemide into hepatic vein, no gene assigned. PMID 9474471. Closed in the default model.
- HCO3- [cytosol] + Torasemide [extracellular] -> HCO3- [extracellular] + Torasemide [cytosol]. uptake of torasemide into enterocytes via antiport, no gene assigned. Closed in the default model.
- Torasemide [cytosol] -> Torasemide [endoplasmic reticulum]. TMDitr, no gene assigned. Closed in the default model.
- H+ + NADPH + O2 + Torasemide -> H2O + NADP+ + Torasemide-M1 in the endoplasmic reticulum. tolyl methylhydroxylation of torasemide in hepatocytes (EC 1.14.13.-), encoded by CYP2C9. PMID 7891318, 9474471, 15592327, 16969365, 19442083. Closed in the default model.
- O2 + Torasemide-M1 -> H+ + H2O + Torasemide-M5 in the endoplasmic reticulum. oxidation of torasemide-M1 to M5 in hepatocytes (EC 1.14.13.-), encoded by CYP2C9. PMID 7891318, 9474471, 15592327, 16969365, 19442083. Closed in the default model.
- Torasemide-M1 [endoplasmic reticulum] -> Torasemide-M1 [cytosol]. TMDM1itr, no gene assigned. Closed in the default model.
- H+ + NADPH + O2 + Torasemide -> H2O + NADP+ + Torasemide-M3 in the endoplasmic reticulum. hydroxylation of torasemide to torasemide-M3 in hepatocytes, no gene assigned. PMID 7891318, 9474471, 15592327, 16969365, 19442083. Closed in the default model.
- AKG [cytosol] + Na+ [extracellular] + Torasemide [extracellular] -> AKG [extracellular] + Na+ [cytosol] + Torasemide [cytosol]. uptake of torasemide into hepatocytes via OAT1, encoded by SLC22A6. PMID 15039295, 16934049, 15592327, 10919840. Closed in the default model.
- Torasemide [extracellular] -> Torasemide [cytosol]. uptake of torasemide into enterocytes via diffusion, no gene assigned. Closed in the default model.
- ATP [cytosol] + H2O [cytosol] + Losartan [cytosol] -> ADP [cytosol] + H+ [cytosol] + Pi [cytosol] + Losartan [extracellular]. efflux of losartan by P-gp from the enterocytes into lumen (EC 3.6.3.44), encoded by ABCB1. PMID 20103563.
- Losartan [extracellular] -> Losartan [cytosol]. uptake of losartan via diffusion into enterocytes, no gene assigned. PMID 10725273, 18824524. Closed in the default model.
- Losartan [cytosol] -> Losartan [endoplasmic reticulum]. LSTNitr, no gene assigned. Closed in the default model.
- UDP-glucuronate + Losartan -> UDP + Losartan-N1-glucuronide in the endoplasmic reticulum. formation of losartan-N1-glucuronide in hepatocytes (EC 2.4.1.17), encoded by UGT1A10. PMID 18378273. Closed in the default model.
- H+ + NADPH + O2 + Losartan -> H2O + NADP+ + Losartan-M1 in the endoplasmic reticulum. oxidation of losartan to Losartan-M1 in hepatocytes (EC 1.14.13.-), encoded by CYP2C9 or CYP3A4. PMID 16029066, 1352222, 18378273. Closed in the default model.
- H+ + NADPH + O2 + Losartan -> H2O + NADP+ + Losartan-M2 in the endoplasmic reticulum. oxidation of losartan to Losartan-M2 in hepatocytes (EC 1.14.13.-), encoded by CYP2C9 or CYP3A4. PMID 16029066, 1352222, 18378273. Closed in the default model.
- H+ + NADPH + O2 + Losartan -> H2O + NADP+ + Losartan-M5 in the endoplasmic reticulum. oxidation of losartan to Losartan-M5 in hepatocytes (EC 1.14.13.-), encoded by CYP2C9 or CYP3A4. PMID 16029066, 1352222, 18378273. Closed in the default model.
- UDP-glucuronate + Losartan -> UDP + Losartan-N2-glucuronide / Losartan-M7 in the endoplasmic reticulum. glucuronidation of losartan to losartan-M7/Losartan-N2-glucuronide in hepatocytes (EC 2.4.1.17), encoded by UGT2B7 or UGT2B17 or UGT1A9 or UGT1A1 or UGT1A8 or UGT1A10 or UGT1A3 or UGT1A7 or UGT1A4. PMID 16029066, 1352222, 18378273. Closed in the default model.
- Losartan-N2-glucuronide / Losartan-M7 [endoplasmic reticulum] -> Losartan-N2-glucuronide / Losartan-M7 [cytosol]. LSTNM7itr, no gene assigned. Closed in the default model.
- ATP + lovastatin-hydroxyacid form -> AMP + PPi + lovastatin lactone form in the cytosol. reconversion of open acid form to lactone form of lovastatin, no gene assigned. PMID 11560866, 7905377, 11950779. Closed in the default model.
- H2O + lovastatin lactone form -> H+ + lovastatin-hydroxyacid form in the cytosol. conversion of pro-durg lovastatin to active hydroxyacid form in hepatocytes (EC 3.1.1.2), encoded by PON3. PMID 9929499, 15772423, 1929403.
- ATP [cytosol] + H2O [cytosol] + lovastatin-hydroxyacid form [cytosol] -> ADP [cytosol] + H+ [cytosol] + Pi [cytosol] + lovastatin-hydroxyacid form [extracellular]. efflux of lovastatin acid by P-gp from the enterocytes into lumen (EC 3.6.3.44), encoded by ABCB1. PMID 20103563.
- lovastatin-hydroxyacid form [cytosol] <-> lovastatin-hydroxyacid form [endoplasmic reticulum]. LVSTACIDitr, no gene assigned.
- H+ + NADPH + O2 + lovastatin-hydroxyacid form -> H2O + NADP+ + 6'-beta-hydroxy-lovastatin-acid form in the endoplasmic reticulum. hydroxylation of lovastatin-hydroxyacid form to 6-beta-hydroxy-lovastatin-acid form (EC 1.14.13.-, 1.14.14.1), encoded by CYP3A5 or CYP2C8 or CYP3A4. PMID 15998357.
- H+ + NADPH + O2 + lovastatin-hydroxyacid form -> 2 H2O + NADP+ + 6'-exomethylene-lovastatin-acid form in the endoplasmic reticulum. hydroxylation of lovastatin-hydroxyacid form to 6-beta-hydroxy-lovastatin-acid form (EC 1.14.13.-, 1.14.14.1), encoded by CYP3A5 or CYP2C8 or CYP3A4. PMID 15998357.
- ATP [cytosol] + H2O [cytosol] + lovastatin lactone form [cytosol] -> ADP [cytosol] + H+ [cytosol] + Pi [cytosol] + lovastatin lactone form [extracellular]. efflux of lovastatin lactone by P-gp from the enterocytes into lumen (EC 3.6.3.44), encoded by ABCB1. PMID 20103563.
- lovastatin lactone form [extracellular] <-> lovastatin lactone form [cytosol]. uptake of lovastatin by enterocytes, no gene assigned. PMID 16714062.
- lovastatin lactone form [cytosol] <-> lovastatin lactone form [endoplasmic reticulum]. LVSTitr, no gene assigned.
- H+ + NADPH + O2 + lovastatin lactone form -> H2O + NADP+ + 3''-hydroxy-lovastatin lactone form in the endoplasmic reticulum. oxidation of lovastatin to 3-hydroxy-lovastatin in hepatocytes (EC 1.14.13.-, 1.14.14.1), encoded by CYP3A5 or CYP2C8 or CYP3A4. PMID 1929403, 15998357, 11029845.
- 3''-hydroxy-lovastatin lactone form [endoplasmic reticulum] <-> 3''-hydroxy-lovastatin lactone form [cytosol]. 3HLVSTitr, no gene assigned.
- H+ + NADPH + O2 + lovastatin lactone form -> H2O + NADP+ + 6'-beta-hydroxy-lovastatin lactone form in the endoplasmic reticulum. oxidation of lovastatin to 6-beta-hydroxy-lovastatin in hepatocytes (EC 1.14.13.-, 1.14.14.1), encoded by CYP3A5 or CYP2C8 or CYP3A4. PMID 1929403, 15998357, 11029845.
- H+ + NADPH + O2 + lovastatin lactone form -> 2 H2O + NADP+ + 6'-exomethylene-lovastatin lactone form in the endoplasmic reticulum. oxidation of lovastatin to 6-exomethylene-lovastatin in hepatocytes (EC 1.14.13.-, 1.14.14.1), encoded by CYP3A5 or CYP2C8 or CYP3A4. PMID 1929403, 15998357, 11029845.
- Midazolam-glucuronide [cytosol] -> Midazolam-glucuronide [extracellular]. efflux of midazolam-glucuronide into hepatic vein, no gene assigned. PMID 18256203, 7199324. Closed in the default model.
- Midazolam [extracellular] <-> Midazolam [cytosol]. uptake of midazolam by enterocytes, no gene assigned. PMID 17498391.
- ATP [cytosol] + H2O [cytosol] + Midazolam [cytosol] -> ADP [cytosol] + H+ [cytosol] + Pi [cytosol] + Midazolam [extracellular]. efflux of midazolam by P-gp from the enterocytes into lumen (EC 3.6.3.44), encoded by ABCB1. PMID 12751631.
- Midazolam [cytosol] <-> Midazolam [endoplasmic reticulum]. MDZitr, no gene assigned.
- UDP-glucuronate + Midazolam -> UDP + Midazolam-glucuronide in the endoplasmic reticulum. MDZGLChr, no gene assigned. Closed in the default model.
- Midazolam-glucuronide [endoplasmic reticulum] -> Midazolam-glucuronide [cytosol]. MDZGLCitr, no gene assigned. Closed in the default model.
- ATP [cytosol] + H2O [cytosol] + pitavastatin [cytosol] -> ADP [cytosol] + H+ [cytosol] + Pi [cytosol] + pitavastatin [extracellular]. efflux of pitavastatin by BCRP from the enterocytes into lumen, encoded by ABCG2. Closed in the default model.
- HCO3- [cytosol] + pitavastatin [extracellular] -> HCO3- [extracellular] + pitavastatin [cytosol]. uptake of pitavastatin by enterocytes, encoded by SLCO1A2 or SLCO2B1. Closed in the default model.
- pitavastatin [cytosol] -> pitavastatin [extracellular]. efflux of pitavastatin from enterocytes into portal blood, no gene assigned. PMID 17721009, 17657716, 17086094. Closed in the default model.
- pitavastatin [cytosol] -> pitavastatin [endoplasmic reticulum]. PTVSTitr, no gene assigned. Closed in the default model.
- 2 UDP-glucuronate + pitavastatin -> 2 UDP + pitavastatin-glucuronide in the endoplasmic reticulum. glucuronidation of pitavastatin in hepatocytes (EC 2.4.1.17), encoded by UGT1A6 or UGT2B7 or UGT1A1 or UGT1A3 or UGT1A4. PMID 12519692, 15801541, 11950779. Closed in the default model.
- pitavastatin-glucuronide -> 2 glucuronate + pitavastatin-lactone in the endoplasmic reticulum. spontaneous conversion of glucuronide to lactone form of pitavastatin in hepatocytes, no gene assigned. PMID 12519692, 15801541, 11950779. Closed in the default model.
- 2 H2O + pitavastatin-lactone -> 2 H+ + pitavastatin in the endoplasmic reticulum. hydrolysis of latone to free acid form of pitavastatin in hepatocytes (EC 3.1.1.2), encoded by PON3. PMID 12519692, 15801541, 11950779. Closed in the default model.
- H+ + NADPH + 2 O2 + pitavastatin -> H2O2 + NADP+ + pitavastatin-M13 in the endoplasmic reticulum. oxidation of pitavastatin to pitavastatin-M13 in hepatocytes (EC 1.14.13.-, 1.14.14.1), encoded by CYP2C9 or CYP2C8. PMID 12519692, 10077432. Closed in the default model.
- pitavastatin-M13 [endoplasmic reticulum] -> pitavastatin-M13 [cytosol]. PTVSTM13itr, no gene assigned. Closed in the default model.
- pitavastatin-M13 [cytosol] -> pitavastatin-M13 [extracellular]. PTVSTM13te, no gene assigned. Closed in the default model.
- O2 + pitavastatin -> 2 H2O + pitavastatin-M3 in the endoplasmic reticulum. oxidation of pitavastatin to pitavastatin-M3 in hepatocytes (EC 1.14.13.-), encoded by CYP3A4. PMID 12519692, 10077432. Closed in the default model.
- pitavastatin-lactone [endoplasmic reticulum] -> pitavastatin-lactone [cytosol]. PTVSTLACitr, no gene assigned. Closed in the default model.
- pitavastatin-lactone [cytosol] -> pitavastatin-lactone [extracellular]. exit of pravastatin-lactone into hepatic vein, no gene assigned. PMID 12519692, 22356292. Closed in the default model.
- ATP [cytosol] + H2O [cytosol] + pravastatin [cytosol] -> ADP [cytosol] + H+ [cytosol] + Pi [cytosol] + pravastatin [extracellular]. pravastatin efflux into lumen for excretion into feces, encoded by ABCC2 or ABCG2. PMID 17177112. Closed in the default model.
- H+ [extracellular] + pravastatin [extracellular] -> H+ [cytosol] + pravastatin [cytosol]. uptake of pravastatin by enterocytes via proton coupled mechanism, no gene assigned. PMID 11192473, 1680649, 11192473. Closed in the default model.
- pravastatin [cytosol] <-> pravastatin [extracellular]. pravastatin exit into portal blood, no gene assigned. PMID 11192473.
- HCO3- [cytosol] + pravastatin [extracellular] -> HCO3- [extracellular] + pravastatin [cytosol]. uptake of pravastatin by enterocytes, encoded by SLCO2B1. PMID 12724351. Closed in the default model.
- pravastatin [cytosol] <-> pravastatin [endoplasmic reticulum]. PVSitr, no gene assigned.
- UDP-glucuronate + pravastatin -> H+ + UDP + pravastatin glucuronide in the endoplasmic reticulum. glucuronidation of pravastatin in hepatocytes, no gene assigned. PMID 1680649, 11950779. Closed in the default model.
- pravastatin glucuronide [endoplasmic reticulum] -> pravastatin glucuronide [cytosol]. PVSGLUCitr, no gene assigned. Closed in the default model.
- ATP [cytosol] + H2O [cytosol] + pravastatin glucuronide [cytosol] -> ADP [cytosol] + H+ [cytosol] + Pi [cytosol] + pravastatin glucuronide [extracellular]. efflux of pravastatin glucuronide into bile, encoded by ABCC2 or ABCB11 or ABCG2. PMID 16714062, 17177112. Closed in the default model.
- pravastatin glucuronide [cytosol] -> pravastatin glucuronide [extracellular]. exit of pravastatin glucuronide into hepatic vein, no gene assigned. PMID 1680649, 11192473, 9804052, 16714062, 18563955. Closed in the default model.
- 2 H+ + 2 NADPH + 2 O2 + pravastatin -> H2O2 + 2 NADP+ + triol metabolite of pravastatin in the endoplasmic reticulum. formation of triol metabolite of pravastatin in hepatocytes (EC 1.14.13.-), encoded by CYP3A4. PMID 9929499, 1680649, 9804052, 11192474. Closed in the default model.
- triol metabolite of pravastatin [endoplasmic reticulum] -> triol metabolite of pravastatin [cytosol]. TRIPVSitr, no gene assigned. Closed in the default model.
- ATP [cytosol] + H2O [cytosol] + triol metabolite of pravastatin [cytosol] -> ADP [cytosol] + H+ [cytosol] + Pi [cytosol] + triol metabolite of pravastatin [extracellular]. efflux of triol metabolite of pravastatin into bile, encoded by ABCC2 or ABCB11 or ABCG2. PMID 16714062, 17177112. Closed in the default model.
- triol metabolite of pravastatin [cytosol] -> triol metabolite of pravastatin [extracellular]. exit of triol metabolite of pravastatin into hepatic vein, no gene assigned. PMID 1680649, 11192473, 9804052, 16714062, 18563955. Closed in the default model.
- ATP [cytosol] + H2O [cytosol] + simvastatin dihydroxy acid form [cytosol] -> ADP [cytosol] + H+ [cytosol] + Pi [cytosol] + simvastatin dihydroxy acid form [extracellular]. efflux of simvastatin dihydroxy acid form into bile, encoded by ABCB1.
- simvastatin dihydroxy acid form [cytosol] <-> simvastatin dihydroxy acid form [extracellular]. efflux of simvastatin dihydroxy acid form into hepatic vein, no gene assigned. PMID 1971563.
- H2O + simvastatin-acyl-glucuronide -> glucuronate + H+ + simvastatin dihydroxy acid form in the endoplasmic reticulum. beta-glucuronidation of simvastatin-acyl-glucuronide to simvastatin dihydroxy acid form (EC 3.2.1.31), encoded by GUSB. PMID 11950779.
- UDP-glucuronate + simvastatin dihydroxy acid form -> UDP + simvastatin-acyl-glucuronide in the endoplasmic reticulum. glucuronidation of the open acid form of simvastatin (EC 2.4.1.17), encoded by UGT1A1 or UGT1A3. PMID 11950779.
- simvastatin-acyl-glucuronide -> glucuronate + simvastatin lactone form in the endoplasmic reticulum. spontaneous conversion of glucuronide to lactone form of simvastatin, no gene assigned. PMID 11950779. Closed in the default model.
- simvastatin lactone form [cytosol] <-> simvastatin lactone form [endoplasmic reticulum]. SMVitr, no gene assigned.
- ATP [cytosol] + H2O [cytosol] + simvastatin lactone form [cytosol] -> ADP [cytosol] + H+ [cytosol] + Pi [cytosol] + simvastatin lactone form [extracellular]. efflux of simvastatin by P-gp from the enterocytes into lumen (EC 3.6.3.44), encoded by ABCB1. PMID 15616150.
- simvastatin lactone form [extracellular] <-> simvastatin lactone form [cytosol]. uptake of simvastatin by enterocytes, no gene assigned. PMID 16714062.
- H2O + simvastatin lactone form -> H+ + simvastatin dihydroxy acid form in the cytosol. conversion of simvastatin pro-drug to active form (EC 3.1.1.2), encoded by PON3. PMID 1976071, 9321523, 1971563, 11950779. Closed in the default model.
- ATP + simvastatin dihydroxy acid form -> AMP + PPi + simvastatin lactone form in the cytosol. conversion of open acid form to lactone form of simvastatin, no gene assigned. PMID 11950779. Closed in the default model.
- simvastatin dihydroxy acid form [cytosol] -> simvastatin dihydroxy acid form [endoplasmic reticulum]. SMVACIDitr, no gene assigned. Closed in the default model.
- HCO3- [cytosol] + simvastatin lactone form [extracellular] -> HCO3- [extracellular] + simvastatin lactone form [cytosol]. uptake of simvastatin by hepatocytes, encoded by SLCO1B1. PMID 21245207, 19785645, 21942630. Closed in the default model.
- Tacrolimus [extracellular] <-> Tacrolimus [cytosol]. uptake of tacrolimus by enterocytes, no gene assigned. PMID 12676880.
- ATP [cytosol] + H2O [cytosol] + Tacrolimus [cytosol] -> ADP [cytosol] + H+ [cytosol] + Pi [cytosol] + Tacrolimus [extracellular]. efflux of tacrolimus into intestinal lumen by P-gp, encoded by ABCB1.
- Tacrolimus [cytosol] <-> Tacrolimus [endoplasmic reticulum]. TACRitr, no gene assigned.